Cardiolipin Biosynthesis CL(8:0/12:0/15:0/a-25:0) (SMP0227090)

Organism: Homo sapiens
Category: Metabolite Pathway / Metabolic

Summary
Cardiolipin (CL) is an important component of the inner mitochondrial membrane where it constitutes about 20% of the total lipid composition. It is essential for the optimal function of numerous enzymes that are involved in mitochondrial energy metabolism (Wikipedia). Cardiolipin biosynthesis occurs mainly in the mitochondria, but there also exists an alternative synthesis route for CDP-diacylglycerol that takes place in the endoplasmic reticulum. This second route may supplement this pathway. All membrane-localized enzymes are coloured dark green in the image. First, dihydroxyacetone phosphate (or glycerone phosphate) from glycolysis is used by the cytosolic enzyme glycerol-3-phosphate dehydrogenase [NAD(+)] to synthesize sn-glycerol 3-phosphate. Second, the mitochondrial outer membrane enzyme glycerol-3-phosphate acyltransferase esterifies an acyl-group to the sn-1 position of sn-glycerol 3-phosphate to form 1-acyl-sn-glycerol 3-phosphate (lysophosphatidic acid or LPA). Third, the enzyme 1-acyl-sn-glycerol-3-phosphate acyltransferase converts LPA into phosphatidic acid (PA or 1,2-diacyl-sn-glycerol 3-phosphate) by esterifying an acyl-group to the sn-2 position of the glycerol backbone. PA is then transferred to the inner mitochondrial membrane to continue cardiolipin synthesis. Fourth, magnesium-dependent phosphatidate cytidylyltransferase catalyzes the conversion of PA into CDP-diacylglycerol. Fifth, CDP-diacylglycerol--glycerol-3-phosphate 3-phosphatidyltransferase synthesizes phosphatidylglycerophosphate (PGP). Sixth, phosphatidylglycerophosphatase and protein-tyrosine phosphatase dephosphorylates PGP to form phosphatidylglycerol (PG). Last, cardiolipin synthase catalyzes the synthesis of cardiolipin by transferring a phosphatidyl group from a second CDP-diacylglycerol to PG. It requires a divalent metal cation cofactor.

References
PMID 16678169, PMID 21173190, PMID 22409430, PMID 16460752, PMID 24549054, PMID 7772607, PMID 14702039, PMID 17974005